Pathway: Phenylalanine, tyrosine and tryptophan biosynthesis - Brevundimonas sp. SGAir0440
KEGG pathway brev00400
Organism: Brevundimonas sp. SGAir0440 (Prokaryotes > Bacteria > Alphaproteobacteria > Brevundimonas)
The steps and any description are KEGG's general ones. This genome's genes are matched to them by orthology.
Class: Metabolism > Amino acid metabolism

Shikimate pathway, phosphoenolpyruvate + erythrose-4P => chorismate (module M00022, complete in this genome)
Step 1: Phosphoenolpyruvate + D-Erythrose 4-phosphate => 2-Dehydro-3-deoxy-D-arabino-heptonate 7-phosphate. Phosphoenolpyruvate + D-Erythrose 4-phosphate + H2O <=> 2-Dehydro-3-deoxy-D-arabino-heptonate 7-phosphate + Orthophosphate (R01826, EC 2.5.1.54). Catalysed by 3-deoxy-7-phosphoheptulonate synthase: E7T10_08680.
Step 2: 2-Dehydro-3-deoxy-D-arabino-heptonate 7-phosphate => 3-Dehydroquinate. 2-Dehydro-3-deoxy-D-arabino-heptonate 7-phosphate <=> 3-Dehydroquinate + Orthophosphate (R03083, EC 4.2.3.4). Catalysed by 3-dehydroquinate synthase: E7T10_11115.
Step 3: 3-Dehydroquinate <=> 3-Dehydroshikimate. 3-Dehydroquinate <=> 3-Dehydroshikimate + H2O (R03084, EC 4.2.1.10). Catalysed by 3-dehydroquinate dehydratase II: aroQ (E7T10_08075).
Step 4: 3-Dehydroshikimate <=> Shikimate. Shikimate + NADP+ <=> 3-Dehydroshikimate + NADPH + H+ (R02413, EC 1.1.1.25). Catalysed by shikimate dehydrogenase: E7T10_01670.
Step 5: Shikimate => Shikimate 3-phosphate. ATP + Shikimate <=> ADP + Shikimate 3-phosphate (R02412, EC 2.7.1.71). Catalysed by shikimate kinase: E7T10_11120.
Step 6: Shikimate 3-phosphate <=> 5-O-(1-Carboxyvinyl)-3-phosphoshikimate. Phosphoenolpyruvate + Shikimate 3-phosphate <=> Orthophosphate + 5-O-(1-Carboxyvinyl)-3-phosphoshikimate (R03460, EC 2.5.1.19). Catalysed by 3-phosphoshikimate 1-carboxyvinyltransferase: aroA (E7T10_04835).
Step 7: 5-O-(1-Carboxyvinyl)-3-phosphoshikimate => Chorismate. 5-O-(1-Carboxyvinyl)-3-phosphoshikimate <=> Chorismate + Orthophosphate (R01714, EC 4.2.3.5). Catalysed by chorismate synthase: aroC (E7T10_06995).

Tryptophan biosynthesis, chorismate => tryptophan (module M00023, complete in this genome)
Step 1: Chorismate => Anthranilate. Chorismate + Ammonia <=> Anthranilate + Pyruvate + H2O (R00985, EC 4.1.3.27). Catalysed by anthranilate synthase component I: trpE (E7T10_09365); anthranilate synthase component II: E7T10_09355. Alternatively: Chorismate + L-Glutamine <=> Anthranilate + Pyruvate + L-Glutamate (R00986, EC 4.1.3.27). Catalysed by anthranilate synthase component I: trpE; anthranilate synthase component II: E7T10_09355.
Step 2: Anthranilate <=> N-(5-Phospho-D-ribosyl)anthranilate. N-(5-Phospho-D-ribosyl)anthranilate + Diphosphate <=> Anthranilate + 5-Phospho-alpha-D-ribose 1-diphosphate (R01073, EC 2.4.2.18). Catalysed by anthranilate phosphoribosyltransferase: trpD (E7T10_09350).
Step 3: N-(5-Phospho-D-ribosyl)anthranilate <=> 1-(2-Carboxyphenylamino)-1-deoxy-D-ribulose 5-phosphate (R03509, EC 5.3.1.24). Catalysed by phosphoribosylanthranilate isomerase: E7T10_03965.
Step 4: 1-(2-Carboxyphenylamino)-1-deoxy-D-ribulose 5-phosphate <=> Indoleglycerol phosphate. 1-(2-Carboxyphenylamino)-1-deoxy-D-ribulose 5-phosphate <=> Indoleglycerol phosphate + CO2 + H2O (R03508, EC 4.1.1.48). Catalysed by indole-3-glycerol phosphate synthase: trpC (E7T10_09345).
Step 5: Indoleglycerol phosphate <=> L-Tryptophan. L-Serine + Indoleglycerol phosphate <=> L-Tryptophan + D-Glyceraldehyde 3-phosphate + H2O (R02722, EC 4.2.1.20). Catalysed by tryptophan synthase alpha chain: E7T10_03985; tryptophan synthase beta chain: trpB (E7T10_03970).

Further reactions
  Chorismate <=> Prephenate (R01715, EC 5.4.99.5). Catalysed by chorismate mutase / prephenate dehydratase: E7T10_08690.
  Prephenate => Phenylpyruvate. Prephenate <=> Phenylpyruvate + H2O + CO2 (R01373, EC 4.2.1.51). Catalysed by prephenate dehydratase: E7T10_08685; chorismate mutase / prephenate dehydratase: E7T10_08690.
  Phenylpyruvate <=> L-Phenylalanine. L-Phenylalanine + 2-Oxoglutarate <=> Phenylpyruvate + L-Glutamate (R00694, EC 2.6.1.1, 2.6.1.9). Catalysed by aspartate aminotransferase: E7T10_10385; histidinol-phosphate aminotransferase: E7T10_03845.
  3-(4-Hydroxyphenyl)pyruvate <=> L-Tyrosine. L-Tyrosine + 2-Oxoglutarate <=> 3-(4-Hydroxyphenyl)pyruvate + L-Glutamate (R00734, EC 2.6.1.1, 2.6.1.9). Catalysed by aspartate aminotransferase: E7T10_10385; histidinol-phosphate aminotransferase: E7T10_03845.
  L-Arogenate => L-Phenylalanine. L-Arogenate <=> L-Phenylalanine + H2O + CO2 (R00691, EC 4.2.1.51). Catalysed by prephenate dehydratase: E7T10_08685; chorismate mutase / prephenate dehydratase: E7T10_08690.
  Indoleglycerol phosphate <=> Indole. Indoleglycerol phosphate <=> Indole + D-Glyceraldehyde 3-phosphate (R02340, EC 4.2.1.20). Catalysed by tryptophan synthase alpha chain: E7T10_03985; tryptophan synthase beta chain: trpB.
  Indole => L-Tryptophan. L-Serine + Indole <=> L-Tryptophan + H2O (R00674, EC 4.2.1.20). Catalysed by tryptophan synthase alpha chain: E7T10_03985; tryptophan synthase beta chain: trpB.
  L-Phenylalanine => L-Tyrosine. Tetrahydrobiopterin + L-Phenylalanine + Oxygen <=> Dihydrobiopterin + L-Tyrosine + H2O (R01795, EC 1.14.16.1). Catalysed by phenylalanine-4-hydroxylase: E7T10_12470.

Modules complete in this genome
  Shikimate pathway, phosphoenolpyruvate + erythrose-4P => chorismate (M00022)
  Tryptophan biosynthesis, chorismate => tryptophan (M00023)
